Lactobacillus salivarius strain CCuG45735 (Tjmoutinho/Lactobacillus): Methane metabolism
Organism: Ligilactobacillus salivarius
3 reactions and 5 genes.
The model file names no subsystems; reactions are grouped by the subsystem or pathway that their identifiers have in BiGG, VMH, KEGG or MetaCyc, so a group may be only a fragment of its pathway.

1. ATP:D-fructose-6-phosphate 1-phosphotransferase (rxn00545_c), EC 2.7.1.11
   ATP + D-fructose-6-phosphate ⇌ ADP + H+ + D-fructose-1,6-bisphosphate  (cytosol)
   Genes: 1624__SBML_DOT?SBML_DOT__peg_._649 or 1624__SBML_DOT?SBML_DOT__peg_._360

2. D-Fructose-1,6-bisphosphate 1-phosphohydrolase (rxn00549_c), EC 3.1.3.11
   H2O + D-fructose-1,6-bisphosphate → Phosphate + D-fructose-6-phosphate  (cytosol)
   Genes: 1624__SBML_DOT?SBML_DOT__peg_._1863

3. D-fructose-1,6-bisphosphate D-glyceraldehyde-3-phosphate-lyase (glycerone-phosphate-forming) (rxn00786_c), EC 4.1.2.13
   D-fructose-1,6-bisphosphate ⇌ Glycerone-phosphate + Glyceraldehyde3-phosphate  (cytosol)
   Genes: 1624__SBML_DOT?SBML_DOT__peg_._1601 or 1624__SBML_DOT?SBML_DOT__peg_._250